Published model iSO783: Reactions with no subsystem
Organism: Shewanella oneidensis MR-1
130 reactions and 158 genes.

1. 4HBTE
   4hbcoa + h2o <=> 4hbz + coa + h  (cytoplasm)
   Genes: SO1256

2. ACMAT1
   acACP + h + malACP => ACP + actACP + co2  (cytoplasm)
   Genes: SO2774 or SO3072

3. AACPS12
   ACP + atp + fa6 => amp + fa6ACP + ppi  (cytoplasm)
   Genes: SO0194

4. PASYN_SO_Aerobic
   0.13 fa11ACP + 0.07 fa13ACP + 0.12 fa1ACP + 0.33 fa3ACP + 0.15 fa6ACP + glyc3p + 0.38 hdeACP + 0.03 hpdACP + 0.25 hpdeACP + 0.02 ocdACP + 0.25 octeACP + 0.13 palmACP + 0.02 pdACP + 0.12 pdeACP => 12dag3p + 2 ACP  (cytoplasm)
   Genes: SO4602 and SO0567

5. DASYN
   12dag3p + ctp + h <=> cdpdag + ppi  (cytoplasm)
   Genes: SO1634

6. PGSA
   cdpdag + glyc3p <=> cmp + h + pglyp  (cytoplasm)
   Genes: SO1862

7. PGPPH
   h2o + pglyp => pgly + pi  (cytoplasm)
   Genes: SO3463 or SO4335

8. PLIPPG_SO
   h2o + pgly => agpg + 0.065 fa11 + 0.035 fa13 + 0.06 fa1 + 0.165 fa3 + 0.075 fa6 + h + 0.065 hdca + 0.19 hdcea + 0.015 hpdca + 0.125 hpde + 0.01 ocdca + 0.125 ocdcea + 0.06 pde + 0.01 ptdca  (cytoplasm)
   Genes: SO4525 or SO2836

9. Biomass
   6.9e-05 12dag3p [cytoplasm] + 0.123001 12dgr [cytoplasm] + 0.05 5mthf [cytoplasm] + 5e-05 accoa [cytoplasm] + 0.010152 agpe [cytoplasm] + 0.000421 agpg [cytoplasm] + 0.001 amp [cytoplasm] + 220.22 atp [cytoplasm] + 6e-06 coa [cytoplasm] + 0.001608 dna_Son [cytoplasm] + 5e-05 fad [cytoplasm] + 0.472431 glycogen [cytoplasm] + 220.22 h2o [cytoplasm] + 0.01114 lps_SO [cytoplasm] + 0.00215 nad [cytoplasm] + 5e-05 nadh [cytoplasm] + 0.00013 nadp [cytoplasm] + 0.0004 nadph [cytoplasm] + 0.069393 pe [cytoplasm] + 0.027781 peptx [extracellular] + 0.020076 pgly [cytoplasm] + 0.000487 protein Son aerobic [cytoplasm] + 0.035 ptrc [cytoplasm] + 0.002818 rna_Son [cytoplasm] + 0.007 spmd [cytoplasm] + 3e-06 succoa [cytoplasm] + 0.003 udpg [cytoplasm] => 220.22 adp [cytoplasm] + 220.22 h [cytoplasm] + 220.22 pi [cytoplasm]

10. AACPS13
   ACP + atp + fa11 => amp + fa11ACP + ppi  (cytoplasm)
   Genes: SO0194

11. FAO6
   atp + 8 coa + 7 h2o + hdca + 7 nad + 7 ubq8 => 8 accoa + amp + 7 h + 7 nadh + ppi + 7 ubq8h2  (cytoplasm)
   Genes: ((SO0020 and SO0021) and SO2581 and SO2536) or ((SO0020 and SO0021) and SO3664 and SO2536)

12. CLAT
   accoa + cm <=> cmac + coa  (cytoplasm)
   Genes: SO4299

13. MALTAT
   accoa + malt => acmalt + coa  (cytoplasm)
   Genes: SO1961

14. AACPS15
   ACP + atp + hpde => amp + hpdeACP + ppi  (cytoplasm)
   Genes: SO0194

15. FAO7
   atp + 9 coa + 8 h2o + 8 nad + ocdca + 8 ubq8 => 9 accoa + amp + 8 h + 8 nadh + ppi + 8 ubq8h2  (cytoplasm)
   Genes: ((SO0020 and SO0021) and SO2581 and SO2536) or ((SO0020 and SO0021) and SO3664 and SO2536)

16. AACPS14
   ACP + atp + pde => amp + pdeACP + ppi  (cytoplasm)
   Genes: SO0194

17. PSSA
   cdpdag + ser-L <=> cmp + h + ps  (cytoplasm)
   Genes: SO2390 or SO3575

18. PSD
   h + ps => co2 + pe  (cytoplasm)
   Genes: SO0590

19. PLIPPE_SO
   h2o + pe => agpe + 0.065 fa11 + 0.035 fa13 + 0.06 fa1 + 0.165 fa3 + 0.075 fa6 + h + 0.065 hdca + 0.19 hdcea + 0.015 hpdca + 0.125 hpde + 0.01 ocdca + 0.125 ocdcea + 0.06 pde + 0.01 ptdca  (cytoplasm)
   Genes: SO4525 or SO2836

20. Acyl carrier protein phosphodiesterase (ACPSc)
   ACP + h2o => apoACP + h + pan4p  (cytoplasm)
   Genes: SO3116

21. ADCOBHEXS
   adcobdam + 4 atp + 4 gln-L + 4 h2o => adcobhex + 4 adp + 4 glu-L + 4 h + 4 pi  (cytoplasm)
   Genes: SO1038

22. ADCOBAS
   1ap2ol + adcobhex => adcoba + h2o  (cytoplasm)
   Genes: SO1321

23. ADCOBAK
   adcoba + atp => adcobap + adp + h  (cytoplasm)
   Genes: SO1037

24. ASPTA1
   akg + asp-L <=> glu-L + oaa  (cytoplasm)
   Genes: SO2406 or SO2350

25. CKDOAS
   ckdo + glu-L + nad => akg + ckdo8n + h + nadh  (cytoplasm)

26. AKGD
   akg + coa + nad => co2 + nadh + succoa  (cytoplasm)
   Genes: SO0426 and SO1930 and SO1931

27. GLUDx
   glu-L + h2o + nad <=> akg + h + nadh + nh4  (cytoplasm)
   Genes: SO2593

28. MOAT3
   ckdo8n + lipidA => cmp + h + kdo8nlipid4  (cytoplasm)
   Genes: SO4676

29. EDTXS5
   ddcaACP + kdo8nlipid4 => ACP + kdo8nlipid4L  (cytoplasm)
   Genes: SO3746

30. EDTXS6
   kdo8nlipid4L + myrsACP => ACP + kdo8nlipa  (cytoplasm)
   Genes: SO2088

31. LPSSYN_SO
   adphep-D,D + atp + kdo8nlipa + uacgala + 3 udpgal => 2 adp + 6 h + lps_SO + 3 udp + ump  (cytoplasm)
   Genes: SO4677

32. GGLUPTS
   atp + glu-L + ptrc => adp + ggluptrc + h + pi  (cytoplasm)
   Genes: SO1268

33. GGLUPTO
   ggluptrc + h2o + o2 => ggluaba + h2o2 + nh4  (cytoplasm)
   Genes: SO1274

34. GGLUGABDH
   ggluaba + h2o + nadp => ggluabt + 2 h + nadph  (cytoplasm)
   Genes: SO1275

35. GGLUGABH
   ggluabt + h2o => 4abut + glu-L  (cytoplasm)
   Genes: SO1267

36. GLUCYSL
   atp + cys-L + glu-L => adp + glucys + h + pi  (cytoplasm)
   Genes: SO3559

37. MEAMP1(gly__glu)
   gly-glu-L + h2o <=> glu-L + gly  (cytoplasm)

38. GHMT
   ser-L + thf <=> gly + h2o + mlthf  (cytoplasm)
   Genes: SO3471

39. MEAMP1(gly__asp)
   gly-asp-L + h2o <=> asp-L + gly  (cytoplasm)

40. ASPO8
   asp-L + mqn7 => h + iasp + mql7  (cytoplasm)
   Genes: SO1341

41. AHAI
   alac-S + h + nadph => 23dhmb + nadp  (cytoplasm)
   Genes: SO4349

42. AMMQT7_2
   2dmmq7 + amet => ahcys + h + mqn7  (cytoplasm)
   Genes: SO4199

43. AMMQT7_3
   amet + mqn7 => ahcys + h + mmqn7  (cytoplasm)

44. DHORD8
   dhor-S + mmqn7 => mmql7 + orot  (cytoplasm)
   Genes: SO2592

45. LDH_D5
   lac-D + mmqn7 => mmql7 + pyr  (cytoplasm)
   Genes: SO1521

46. LDH_Dir
   h + nadh + pyr => lac-D + nad  (cytoplasm)
   Genes: SO0968

47. LDH_D4
   lac-D + mqn7 => mql7 + pyr  (cytoplasm)
   Genes: SO1521

48. MICITL
   micit <=> pyr + succ  (cytoplasm)
   Genes: SO0345

49. SPA
   pyr + ser-L => ala-L + hpyr  (cytoplasm)
   Genes: SO4343

50. AOXS
   ala-L + h + pmcoa <=> 8aonn + co2 + coa  (cytoplasm)
   Genes: SO2739

51. AMAOT
   8aonn + amet <=> amob + dann  (cytoplasm)
   Genes: SO2741

52. DBTSr
   atp + co2 + dann <=> adp + dtbt + 3 h + pi  (cytoplasm)
   Genes: SO2737

53. SUCD7
   succ + ubq8 => fum + ubq8h2  (cytoplasm)
   Genes: SO1927 and SO4778 and SO1928 and SO1929

54. L__LACD5
   lac-L + mmqn7 => mmql7 + pyr  (cytoplasm)
   Genes: SO1518 and SO1519 and SO1520

55. NADH14
   h + mmqn7 + nadh => mmql7 + nad  (cytoplasm)
   Genes: SO3517

56. L__LACD4
   lac-L + mqn7 => mql7 + pyr  (cytoplasm)
   Genes: SO1518 and SO1519 and SO1520

57. ANS1
   chor + gln-L => anth + glu-L + h + pyr  (cytoplasm)
   Genes: SO3019 and SO3020

58. ARSRD2
   arsna + 2 gthrd + 2 h => arsni2 + gthox + h2o  (cytoplasm)
   Genes: SO2871 or SO0533 or SO2745

59. C151SN
   17 h + 6 malACP + 11 nadph + ppcoa => 5 ACP + 6 co2 + coa + 6 h2o + 11 nadp + pdeACP  (cytoplasm)
   Genes: SO1856 and SO3072 and SO2774 and SO2776 and SO1800 and SO1640

60. C171SN
   20 h + 7 malACP + 13 nadph + ppcoa => 6 ACP + 7 co2 + coa + 7 h2o + hpdeACP + 13 nadp  (cytoplasm)
   Genes: SO1856 and SO3072 and SO2774 and SO2776 and SO1800 and SO1640

61. C50SN
   3 h + malACP + 2 nadph + ppcoa => co2 + coa + fa14ACP + h2o + 2 nadp  (cytoplasm)
   Genes: (SO1856 and SO2776 and SO2778 and SO1800) or (SO1856 and SO2776 and SO2901 and SO1800) or (SO1856 and SO2776 and SO1742 and SO1800) or (SO1856 and SO2776 and SO2853 and SO1800) or (SO2776 and SO2778 and SO1800 and SO1640) or (SO2776 and SO2901 and SO1800 and SO1640) or (SO2776 and SO1742 and SO1800 and SO1640) or (SO2776 and SO2853 and SO1800 and SO1640)

62. C150SN
   fa14ACP + 15 h + 5 malACP + 10 nadph => 5 ACP + 5 co2 + 5 h2o + 10 nadp + pdACP  (cytoplasm)
   Genes: (SO1856 and SO3072 and SO2776 and SO1800) or (SO1856 and SO2774 and SO2776 and SO1800) or (SO3072 and SO2776 and SO1800 and SO1640) or (SO2774 and SO2776 and SO1800 and SO1640)

63. C170SN
   fa14ACP + 18 h + 6 malACP + 12 nadph => 6 ACP + 6 co2 + 6 h2o + hpdACP + 12 nadp  (cytoplasm)
   Genes: (SO1856 and SO3072 and SO2776 and SO1800) or (SO1856 and SO2774 and SO2776 and SO1800) or (SO3072 and SO2776 and SO1800 and SO1640) or (SO2774 and SO2776 and SO1800 and SO1640)

64. C60ISN
   3 h + ibcoa + malACP + 2 nadph => co2 + coa + fa8ACP + h2o + 2 nadp  (cytoplasm)
   Genes: (SO1856 and SO2776 and SO2778 and SO1800) or (SO1856 and SO2776 and SO2901 and SO1800) or (SO1856 and SO2776 and SO1742 and SO1800) or (SO1856 and SO2776 and SO2853 and SO1800) or (SO2776 and SO2778 and SO1800 and SO1640) or (SO2776 and SO2901 and SO1800 and SO1640) or (SO2776 and SO1742 and SO1800 and SO1640) or (SO2776 and SO2853 and SO1800 and SO1640)

65. C140ISN
   fa8ACP + 12 h + 4 malACP + 8 nadph => 4 ACP + 4 co2 + fa1ACP + 4 h2o + 8 nadp  (cytoplasm)
   Genes: (SO1856 and SO3072 and SO2776 and SO1800) or (SO1856 and SO2774 and SO2776 and SO1800) or (SO3072 and SO2776 and SO1800 and SO1640) or (SO2774 and SO2776 and SO1800 and SO1640)

66. C160ISN
   fa8ACP + 15 h + 5 malACP + 10 nadph => 5 ACP + 5 co2 + fa6ACP + 5 h2o + 10 nadp  (cytoplasm)
   Genes: (SO1856 and SO3072 and SO2776 and SO1800) or (SO1856 and SO2774 and SO2776 and SO1800) or (SO3072 and SO2776 and SO1800 and SO1640) or (SO2774 and SO2776 and SO1800 and SO1640)

67. 4 carboxymuconolactone decarboxylase (CMLDC), EC 4.1.1.44
   2c25dho + h => 5odhf2a + co2  (cytoplasm)
   Genes: SO0083

68. CONFALDD
   confald + h2o + nad => frlt + 2 h + nadh  (cytoplasm)
   Genes: SO3683

69. DGTPH
   dgtp + h2o => dgsn + pppi  (cytoplasm)
   Genes: SO2485

70. DHPRx
   dhbpt + h + nadh <=> nad + thbpt  (cytoplasm)
   Genes: SO3715

71. DHQD1
   3dhq <=> 3dhsk + h2o  (cytoplasm)
   Genes: SO0512

72. SHK3D
   3dhsk + h + nadph <=> nadp + skm  (cytoplasm)
   Genes: SO0040

73. DMOCT
   ctp + kdo => ckdo + ppi  (cytoplasm)
   Genes: SO2478

74. DNASYN_Son
   100 atp + 27 datp + 23 dctp + 23 dgtp + 27 dttp + 100 h2o => 100 adp + dna_Son + 100 h + 100 pi + 100 ppi  (cytoplasm)

75. DXPRI
   dxyl5p + h + nadph <=> 2me4p + nadp  (cytoplasm)
   Genes: SO1635

76. EPPP2
   gdptp + h2o <=> gdpdp + h + pi  (cytoplasm)
   Genes: SO0408

77. G35DP
   gdpdp + h2o => gdp + ppi  (cytoplasm)
   Genes: SO0359

78. FAO5
   atp + 7 coa + 6 h2o + 6 nad + ttdca + 6 ubq8 => 7 accoa + amp + 6 h + 6 nadh + ppi + 6 ubq8h2  (cytoplasm)
   Genes: ((SO0020 and SO0021) and SO2581 and SO2536) or ((SO0020 and SO0021) and SO3664 and SO2536)

79. FHLe
   for + h => co2 + h2  (extracellular)
   Genes: SO3922 and (SO3920 and SO3921)

80. G6PDHy
   g6p + nadp <=> 6pgl + h + nadph  (cytoplasm)
   Genes: SO2489

81. GLCURE
   udpglcur <=> udpgalur  (cytoplasm)
   Genes: SO4686

82. GLYCKb
   atp + glyc-R => 2pg + adp + h  (cytoplasm)
   Genes: SO1770

83. GSHPO
   2 gthrd + h2o2 => gthox + 2 h2o  (cytoplasm)
   Genes: SO1563 or SO3349

84. HBUTCT
   4hdxbutn + btcoa => 4hbutcoa + but  (cytoplasm)
   Genes: SO1708

85. HEPTT
   hepdp + ipdp => octdp + ppi  (cytoplasm)
   Genes: SO3653

86. HISD1
   his-L => nh4 + urcan  (cytoplasm)
   Genes: SO0098

87. HMGSs
   fald + gthrd <=> hmglut-S  (cytoplasm)

88. HMGDx
   hmglut-S + nad => fglut-S + h + nadh  (cytoplasm)
   Genes: SO2054 or SOA0161

89. HPPDO1
   34hpp + o2 => co2 + hgentis  (cytoplasm)
   Genes: SO1962

90. HGENDO
   hgentis + o2 => 4mlacac + h  (cytoplasm)
   Genes: SO1963

91. MLACI
   4mlacac => 4fumacac  (cytoplasm)
   Genes: SO1671

92. FUMACA
   4fumacac + h2o => acac + fum + h  (cytoplasm)
   Genes: SO1670

93. HTHBPD
   5678thh => 78dhp + h2o  (cytoplasm)
   Genes: SO1667

94. ILEDH2
   h2o + ile-L + nad <=> 3mop + h + nadh + nh4  (cytoplasm)
   Genes: SO2638

95. KARA2i
   2ahbut + h + nadph => 23dhmp + nadp  (cytoplasm)
   Genes: SO4349

96. L__LACD2
   lac-L + ubq8 => pyr + ubq8h2  (cytoplasm)
   Genes: SO1518 and SO1519 and SO1520

97. MALTK
   atp + coa + mal-L => adp + malylcoa + pi  (cytoplasm)

98. MICITH
   2mcacn + h2o => micit  (cytoplasm)
   Genes: SO0432

99. NADH12
   h + nadh + ubq8 => nad + ubq8h2  (cytoplasm)
   Genes: SO3517

100. NCTPPRT
   nicrnt + ppi <=> h + nac + prpp  (cytoplasm)
   Genes: SO1981

101. NNAT
   atp + h + nicrnt => dnad + ppi  (cytoplasm)
   Genes: SO1171

102. NNDMBRT2
   ribflv => dmbzid + unknown1  (cytoplasm)
   Genes: SO1035

103. OIVD1i
   4mop + coa + nad => co2 + ivcoa + nadh  (cytoplasm)
   Genes: (SO2339 and SO2340) and SO2341 and SO0426

104. C70ISN
   3 h + ivcoa + malACP + 2 nadph => co2 + coa + fa7ACP + h2o + 2 nadp  (cytoplasm)
   Genes: (SO1856 and SO2776 and SO2778 and SO1800) or (SO1856 and SO2776 and SO1742 and SO1800) or (SO1856 and SO2776 and SO2901 and SO1800) or (SO1856 and SO2776 and SO2853 and SO1800) or (SO2776 and SO2778 and SO1800 and SO1640) or (SO2776 and SO2901 and SO1800 and SO1640) or (SO2776 and SO1742 and SO1800 and SO1640) or (SO2776 and SO2853 and SO1800 and SO1640)

105. C130ISN
   fa7ACP + 9 h + 3 malACP + 6 nadph => 3 ACP + 3 co2 + fa13ACP + 3 h2o + 6 nadp  (cytoplasm)
   Genes: (SO1856 and SO3072 and SO2776 and SO1800) or (SO1856 and SO2774 and SO2776 and SO1800) or (SO3072 and SO2776 and SO1800 and SO1640) or (SO2774 and SO2776 and SO1800 and SO1640)

106. C150ISN
   fa7ACP + 12 h + 4 malACP + 8 nadph => 4 ACP + 4 co2 + fa3ACP + 4 h2o + 8 nadp  (cytoplasm)
   Genes: (SO1856 and SO3072 and SO2776 and SO1800) or (SO1856 and SO2774 and SO2776 and SO1800) or (SO3072 and SO2776 and SO1800 and SO1640) or (SO2774 and SO2776 and SO1800 and SO1640)

107. C170ISN
   fa7ACP + 15 h + 5 malACP + 10 nadph => 5 ACP + 5 co2 + fa11ACP + 5 h2o + 10 nadp  (cytoplasm)
   Genes: (SO1856 and SO3072 and SO2776 and SO1800) or (SO1856 and SO2774 and SO2776 and SO1800) or (SO3072 and SO2776 and SO1800 and SO1640) or (SO2774 and SO2776 and SO1800 and SO1640)

108. PEPTIDOXe
   peptido_EC => ala-D + peptx  (extracellular)

109. PGDH
   6pgc + nadp => co2 + nadph + ru5p-D  (cytoplasm)
   Genes: SO1902

110. PGDHY
   6pgc => 2ddg6p + h2o  (cytoplasm)
   Genes: SO2487

111. PHEAL
   phe-L => cinnm + nh4  (cytoplasm)
   Genes: SO4374 or SO3057

112. PHYT3e
   h2o + inoshp => inospp1 + pi  (extracellular)
   Genes: SO2524

113. PRMICIi
   prfp => prlp  (cytoplasm)
   Genes: SO2069

114. PRO1q
   pro-L + ubq8 => 1pyr5c + h + ubq8h2  (cytoplasm)
   Genes: SO3774

115. PROTSYN_Son_aerobic
   1083 alatrna + 449 argtrna + 507 asntrna + 660 asptrna + 107 cystrna + 524 glntrna + 612 glutrna + 934 glytrna + 19944 gtp + 19974 h2o + 177 histrna + 506 iletrna + 777 leutrna + 505 lystrna + 257 mettrna + 330 phetrna + 436 protrna + 598 sertrna + 566 thrtrna + 125 trptrna + 253 tyrtrna + 596 valtrna => 19944 gdp + 29946 h + 19944 pi + protein Son aerobic + 1083 trnaala + 449 trnaarg + 507 trnaasn + 660 trnaasp + 107 trnacys + 524 trnagln + 612 trnaglu + 934 trnagly + 177 trnahis + 506 trnaile + 777 trnaleu + 505 trnalys + 257 trnamet + 330 trnaphe + 436 trnapro + 598 trnaser + 566 trnathr + 125 trnatrp + 253 trnatyr + 596 trnaval  (cytoplasm)
   Genes: SO0228 and SO2328 and SO1630 and (SO0231 and SO0236 and SO0238 and SO0243 and SO0252 and SO2112 and SO2302 and SO2780 and SO3652 and SO4120 and SO4246) and (SO0230 and SO0235 and SO0245 and SO0248 and SO0255 and SO1357) and SO1632

116. PYNP2
   pi + uri <=> r1p + ura  (cytoplasm)
   Genes: SO4133 or SO4297

117. RBZP
   5prdmbz + h2o => pi + rdmbzi  (cytoplasm)
   Genes: SO1031

118. COBPS
   adgcoba + rdmbzi => cobamcoa + gmp + h  (cytoplasm)
   Genes: SO1036

119. RNASYN_Son
   127 atp + 23 ctp + 23 gtp + 100 h2o + 27 utp => 100 adp + 100 h + 100 pi + 100 ppi + rna_Son  (cytoplasm)

120. SOD
   2 h + 2 o2- => h2o2 + o2  (cytoplasm)
   Genes: SO2881

121. SPRS
   ametam + spmd => 5mta + h + sprm  (cytoplasm)
   Genes: SO3763

122. THD5
   nad + nadph => nadh + nadp  (cytoplasm)
   Genes: SO3740 and SO3741

123. THRLAD
   thr-LA => acald + gly  (cytoplasm)
   Genes: SO3338

124. TMPKr
   atp + thmmp <=> adp + thmpp  (cytoplasm)
   Genes: SO3464

125. UAGDH
   h2o + 2 nad + uacgala => 3 h + 2 nadh + uagnr  (cytoplasm)
   Genes: SO3190

126. XPK
   pi + xu5p-D => actp + g3p + h2o  (cytoplasm)
   Genes: SO3542

127. TAL
   g3p + s7p <=> e4p + f6p  (cytoplasm)
   Genes: SO3546

128. DAHPS
   e4p + h2o + pep => 2dda7p + pi  (cytoplasm)
   Genes: SO1361 or SO0756 or SO2646 or SO1367

129. CPPPGOAN
   2 amet + cpppg3 + 2 fdxo-4:2 + 2 nadph => 2 co2 + 2 dad-5 + 2 fdxr-4:2 + 2 h + 2 met-L + 2 nadp + pppg9  (cytoplasm)
   Genes: SO4730 or SO4520

130. FNOR
   fdxr-4:2 + h + nadp <=> fdxo-4:2 + nadph  (cytoplasm)
   Genes: SO0747